dTDP-rhamnose synthesis in Salinibacter ruber DSM 13855
Subsystem of Salinibacter ruber DSM 13855 SEED model (ModelSEED/ProjectNotebooks), a genome-scale metabolic model of Salinibacter ruber DSM 13855. It holds 4 reactions and 12 genes.

1. dTTP:alpha-D-glucose-1-phosphate thymidylyltransferase, EC 2.7.7.24
   Glucose-1-phosphate + TTP ⇌ PPi + dTDPglucose  (cytosol)
   Genes: (peg.1835) or (peg.546) or (peg.601)

2. dTDPglucose 4,6-hydro-lyase, EC 4.2.1.46
   dTDPglucose → H2O + dTDP-4-oxo-6-deoxy-D-glucose  (cytosol)
   Genes: (peg.2557) or (peg.545) or (peg.554) or (peg.572 and peg.573) or (peg.586)

3. dTDP-4-dehydro-6-deoxy-D-glucose 3,5-epimerase, EC 5.1.3.13
   dTDP-4-oxo-6-deoxy-D-glucose ⇌ dTDP-4-oxo-L-rhamnose  (cytosol)
   Genes: peg.547

4. dTDP-6-deoxy-L-mannose:NADP+ 4-oxidoreductase, EC 1.1.1.133
   NADP + dTDP-rhamnose ⇌ NADPH + H+ + dTDP-4-oxo-L-rhamnose  (cytosol)
   Genes: (peg.1752) or (peg.548)

Genes: peg.1835, peg.546, peg.601, peg.547, peg.2557, peg.545, peg.554, peg.572, peg.573, peg.586, peg.1752, peg.548